One subsystem of modelKMX_PH20 (edkerk/pcSecYeastSpecies), a genome-scale metabolic model of an organism or community that the file does not name: 21473 reactions and 269 genes (part 56 of 102).
The model file names no subsystems; reactions are grouped by the subsystem or pathway that their identifiers have in BiGG, VMH, KEGG or MetaCyc, so a group may be only a fragment of its pathway.

- KLMA_40103_folding [endoplasmic reticulum membrane] -> r 0375 1 complex [cytoplasm]. r_0375_1_complex_formation, no gene assigned.
- KLMA 40110 peptide [cytoplasm] -> KLMA 40110 peptide [mitochondrion]. Importing KLMA_40110 into m, no gene assigned.
- KLMA 40110 subunit [mitochondrion] -> KLMA 40110 subunit [cytoplasm]. export KLMA_40110 subunit from m, no gene assigned.
- 10 ATP [cytoplasm] + 10 H2O [cytoplasm] + KLMA 40111 translocate 3 [cytoplasm] -> 10 H+ [cytoplasm] + 10 ADP [cytoplasm] + 10 phosphate [cytoplasm] + KLMA_40111 [endoplasmic reticulum]. KLMA_40111_Post_translation_PSTA_sec_BIP_NEFS_complex, no gene assigned.
- 8 Ubiquitin for Transfer [cytoplasm] + KLMA_40111_misf_G5 [endoplasmic reticulum] -> 8 Ubiquitin [cytoplasm] + KLMA 40111 misf G6 [cytoplasm]. KLMA_40111_Survaliancecplx formation of misfoled protein_Yos9p_Hrd1p_Hrd3p, no gene assigned.
- H2O [cytoplasm] + GTP [cytoplasm] + KLMA 40111 mature[Golgi] [Golgi] -> H+ [cytoplasm] + phosphate [cytoplasm] + GDP [cytoplasm] + KLMA_40111_folding [cell envelope]. KLMA 40111 mature LDSV Arf1p Sec3p Sec5p Sec6p Sec8p Sec10p Sec15p Exo70p Exo84p Sec4p Chc1p Clc1p, no gene assigned.
- KLMA_40111_folding [cell envelope] -> r 0392 fwd complex [cytoplasm]. r_0392_fwd_complex_formation, no gene assigned.
- KLMA_40111_folding [cell envelope] -> r 0392 rvs complex [cytoplasm]. r_0392_rvs_complex_formation, no gene assigned.
- 16 ATP [cytoplasm] + 16 H2O [cytoplasm] + KLMA 40123 translocate 3 [cytoplasm] -> 16 H+ [cytoplasm] + 16 ADP [cytoplasm] + 16 phosphate [cytoplasm] + KLMA_40123 [endoplasmic reticulum]. KLMA_40123_Post_translation_PSTA_sec_BIP_NEFS_complex, no gene assigned.
- 8 Ubiquitin for Transfer [cytoplasm] + KLMA_40123_misf_G5 [endoplasmic reticulum] -> 8 Ubiquitin [cytoplasm] + KLMA 40123 misf G6 [cytoplasm]. KLMA_40123_Survaliancecplx formation of misfoled protein_Yos9p_Hrd1p_Hrd3p, no gene assigned.
- H2O [cytoplasm] + GTP [cytoplasm] + KLMA 40123 mature[Golgi] [Golgi] -> H+ [cytoplasm] + phosphate [cytoplasm] + GDP [cytoplasm] + KLMA_40123_folding [cell envelope]. KLMA 40123 mature LDSV Arf1p Sec3p Sec5p Sec6p Sec8p Sec10p Sec15p Exo70p Exo84p Sec4p Chc1p Clc1p, no gene assigned.
- KLMA_40123_folding [cell envelope] -> r 1318 8 complex [cytoplasm]. r_1318_8_complex_formation, no gene assigned.
- KLMA_40123_folding [cell envelope] -> r 1319 8 fwd complex [cytoplasm]. r_1319_8_fwd_complex_formation, no gene assigned.
- KLMA_40123_folding [cell envelope] -> r 1319 8 rvs complex [cytoplasm]. r_1319_8_rvs_complex_formation, no gene assigned.
- KLMA_40123_folding [cell envelope] -> r 1322 3 complex [cytoplasm]. r_1322_3_complex_formation, no gene assigned.
- KLMA_40123_folding [cell envelope] -> r 1327 8 complex [cytoplasm]. r_1327_8_complex_formation, no gene assigned.
- KLMA_40123_folding [cell envelope] -> r 1330 8 complex [cytoplasm]. r_1330_8_complex_formation, no gene assigned.
- KLMA_40123_folding [cell envelope] -> r 1332 3 complex [cytoplasm]. r_1332_3_complex_formation, no gene assigned.
- KLMA_40123_folding [cell envelope] -> r 1340 3 complex [cytoplasm]. r_1340_3_complex_formation, no gene assigned.
- KLMA_40123_folding [cell envelope] -> r 1342 8 complex [cytoplasm]. r_1342_8_complex_formation, no gene assigned.
- KLMA_40123_folding [cell envelope] -> r 1345 3 complex [cytoplasm]. r_1345_3_complex_formation, no gene assigned.
- KLMA_40123_folding [cell envelope] -> r 1346 2 fwd complex [cytoplasm]. r_1346_2_fwd_complex_formation, no gene assigned.
- KLMA_40123_folding [cell envelope] -> r 1346 2 rvs complex [cytoplasm]. r_1346_2_rvs_complex_formation, no gene assigned.
- KLMA_40123_folding [cell envelope] -> r 1354 8 complex [cytoplasm]. r_1354_8_complex_formation, no gene assigned.
- KLMA_40123_folding [cell envelope] -> r 1356 6 complex [cytoplasm]. r_1356_6_complex_formation, no gene assigned.
- KLMA_40123_folding [cell envelope] -> r 1357 9 complex [cytoplasm]. r_1357_9_complex_formation, no gene assigned.
- KLMA_40123_folding [cell envelope] -> r 1359 3 complex [cytoplasm]. r_1359_3_complex_formation, no gene assigned.
- KLMA_40123_folding [cell envelope] -> r 1361 8 complex [cytoplasm]. r_1361_8_complex_formation, no gene assigned.
- KLMA_40123_folding [cell envelope] -> r 1362 6 complex [cytoplasm]. r_1362_6_complex_formation, no gene assigned.
- KLMA_40123_folding [cell envelope] -> r 1363 9 complex [cytoplasm]. r_1363_9_complex_formation, no gene assigned.
- KLMA_40123_folding [cell envelope] -> r 1364 8 complex [cytoplasm]. r_1364_8_complex_formation, no gene assigned.
- KLMA_40123_folding [cell envelope] -> r 1365 8 complex [cytoplasm]. r_1365_8_complex_formation, no gene assigned.
- KLMA_40123_folding [cell envelope] -> r 1367 9 complex [cytoplasm]. r_1367_9_complex_formation, no gene assigned.
- KLMA_40123_folding [cell envelope] -> r 1368 6 complex [cytoplasm]. r_1368_6_complex_formation, no gene assigned.
- KLMA_40123_folding [cell envelope] -> r 1369 8 complex [cytoplasm]. r_1369_8_complex_formation, no gene assigned.
- KLMA_40123_folding [cell envelope] -> r 1370 3 complex [cytoplasm]. r_1370_3_complex_formation, no gene assigned.
- KLMA_40123_folding [cell envelope] -> r 1371 8 complex [cytoplasm]. r_1371_8_complex_formation, no gene assigned.
- KLMA_40123_folding [cell envelope] -> r 1373 8 complex [cytoplasm]. r_1373_8_complex_formation, no gene assigned.
- KLMA_40123_folding [cell envelope] -> r 1374 8 complex [cytoplasm]. r_1374_8_complex_formation, no gene assigned.
- KLMA_40123_folding [cell envelope] -> r 1375 8 complex [cytoplasm]. r_1375_8_complex_formation, no gene assigned.
- KLMA_40123_folding [cell envelope] -> r 1376 8 complex [cytoplasm]. r_1376_8_complex_formation, no gene assigned.
- KLMA_40123_folding [cell envelope] -> r 1377 9 complex [cytoplasm]. r_1377_9_complex_formation, no gene assigned.
- KLMA_40123_folding [cell envelope] -> r 1378 9 complex [cytoplasm]. r_1378_9_complex_formation, no gene assigned.
- KLMA_40123_folding [cell envelope] -> r 1379 8 complex [cytoplasm]. r_1379_8_complex_formation, no gene assigned.
- KLMA_40123_folding [cell envelope] -> r 1401 8 complex [cytoplasm]. r_1401_8_complex_formation, no gene assigned.
- KLMA_40123_folding [cell envelope] -> r 1402 8 complex [cytoplasm]. r_1402_8_complex_formation, no gene assigned.
- KLMA_40123_folding [cell envelope] -> r 1403 8 complex [cytoplasm]. r_1403_8_complex_formation, no gene assigned.
- KLMA_40123_folding [cell envelope] -> r 1420 1 fwd complex [cytoplasm]. r_1420_1_fwd_complex_formation, no gene assigned.
- KLMA_40123_folding [cell envelope] -> r 1420 1 rvs complex [cytoplasm]. r_1420_1_rvs_complex_formation, no gene assigned.
- KLMA_40123_folding [cell envelope] -> r 1422 1 fwd complex [cytoplasm]. r_1422_1_fwd_complex_formation, no gene assigned.
- KLMA_40123_folding [cell envelope] -> r 1422 1 rvs complex [cytoplasm]. r_1422_1_rvs_complex_formation, no gene assigned.
- KLMA_40123_folding [cell envelope] -> r 1451 2 fwd complex [cytoplasm]. r_1451_2_fwd_complex_formation, no gene assigned.
- KLMA_40123_folding [cell envelope] -> r 1451 2 rvs complex [cytoplasm]. r_1451_2_rvs_complex_formation, no gene assigned.
- KLMA_40123_folding [cell envelope] -> r 1453 2 fwd complex [cytoplasm]. r_1453_2_fwd_complex_formation, no gene assigned.
- KLMA_40123_folding [cell envelope] -> r 1453 2 rvs complex [cytoplasm]. r_1453_2_rvs_complex_formation, no gene assigned.
- KLMA_40123_folding [cell envelope] -> r 1458 2 fwd complex [cytoplasm]. r_1458_2_fwd_complex_formation, no gene assigned.
- KLMA_40123_folding [cell envelope] -> r 1458 2 rvs complex [cytoplasm]. r_1458_2_rvs_complex_formation, no gene assigned.
- KLMA_40123_folding [cell envelope] -> r 1462 1 fwd complex [cytoplasm]. r_1462_1_fwd_complex_formation, no gene assigned.
- KLMA_40123_folding [cell envelope] -> r 1462 1 rvs complex [cytoplasm]. r_1462_1_rvs_complex_formation, no gene assigned.
- KLMA_40123_folding [cell envelope] -> r 1463 1 fwd complex [cytoplasm]. r_1463_1_fwd_complex_formation, no gene assigned.
- KLMA_40123_folding [cell envelope] -> r 1463 1 rvs complex [cytoplasm]. r_1463_1_rvs_complex_formation, no gene assigned.
- H2O [cytoplasm] + KLMA 40126 translocate 3 [cytoplasm] -> KLMA_40126 [endoplasmic reticulum] + KLMA_40126_sp [endoplasmic reticulum]. KLMA_40126 Signal peptidase, no gene assigned.
- Glucose(3)Mannose(9)GlucoseNAc(2)-PP-dolichol [endoplasmic reticulum] + KLMA_40126 [endoplasmic reticulum] -> dolichyl phosphate[endoplasmic reticulum] + KLMA_40126_G3M9 [endoplasmic reticulum]. KLMA_40126_ERNG_NG_OSTC_complex ER N-glycosylation, no gene assigned.
- KLMA_40126_sp [endoplasmic reticulum] -> KLMA 40126 sp [cytoplasm]. KLMA_40126_export sp to cytosol, no gene assigned.
- 8 Ubiquitin for Transfer [cytoplasm] + KLMA_40126_M9_misf_G5 [endoplasmic reticulum] -> 8 Ubiquitin [cytoplasm] + KLMA 40126 M9 misf G6 [cytoplasm]. KLMA 40126 M9 ERADM sec Sbh1p Sss1p Ssh1p Cdc48p Ubx2p Ufd1p Npl4p complex, no gene assigned.
- KLMA 40126 M9 misf G6 [cytoplasm] -> 2 N-acetyl-alpha-D-glucosamine 1-phosphate [cytoplasm] + 7 D-mannose [endoplasmic reticulum] + KLMA 40126 misfolding [cytoplasm]. KLMA 40126 M9 ERAD sec Dsk2p Rad23p Png1p Uba1p complex, no gene assigned.
- 2 H2O [cytoplasm] + 2 GTP [cytoplasm] + KLMA 40126 M8 GNG G4 mature[Golgi] [Golgi] -> 2 H+ [cytoplasm] + 2 phosphate [cytoplasm] + 2 GDP [cytoplasm] + KLMA 40126 M8 GNG G4 mature COPI G1 [cytoplasm]. KLMA 40126 M8 GNG G4 mature GLER COPI formation Arf1p Gea1p Gea2p Rer1p Erd2p Cop1p Sec26p Sec27p Sec21p Ret2p Sec28p Ret3p, no gene assigned.
- KLMA 40126 M8 GNG G4 mature COPI G1 [cytoplasm] -> KLMA_40126_mature [endoplasmic reticulum]. KLMA 40126 M8 GNG G4 mature GLER COPI uncoating and fission Rer1p Ret2p Cop1p Sec27p Sec21p Bet1p, no gene assigned.
- KLMA_40126_mature [endoplasmic reticulum] -> KLMA_40126_folding [endoplasmic reticulum membrane]. KLMA_40126_M8_GNG_G4_mature_GLER3_final demand, no gene assigned.
- KLMA_40126_folding [endoplasmic reticulum membrane] + KLMA_50144_folding [endoplasmic reticulum] -> r 0874 fwd complex [cytoplasm]. r_0874_fwd_complex_formation, no gene assigned.
- KLMA_40126_folding [endoplasmic reticulum membrane] + KLMA_50144_folding [endoplasmic reticulum] -> r 0874 rvs complex [cytoplasm]. r_0874_rvs_complex_formation, no gene assigned.
- KLMA 40139 peptide [cytoplasm] -> KLMA 40139 peptide [mitochondrion]. Importing KLMA_40139 into m, no gene assigned.
- KLMA 40139 subunit [mitochondrion] -> KLMA 40139 subunit [cytoplasm]. export KLMA_40139 subunit from m, no gene assigned.
- 23 ATP [cytoplasm] + 23 H2O [cytoplasm] + KLMA 40147 translocate 3 [cytoplasm] -> 23 H+ [cytoplasm] + 23 ADP [cytoplasm] + 23 phosphate [cytoplasm] + KLMA_40147 [endoplasmic reticulum]. KLMA_40147_Post_translation_PSTA_sec_BIP_NEFS_complex, no gene assigned.
- 8 Ubiquitin for Transfer [cytoplasm] + KLMA_40147_misf_G5 [endoplasmic reticulum] -> 8 Ubiquitin [cytoplasm] + KLMA 40147 misf G6 [cytoplasm]. KLMA_40147_Survaliancecplx formation of misfoled protein_Yos9p_Hrd1p_Hrd3p, no gene assigned.
- H2O [cytoplasm] + GTP [cytoplasm] + KLMA 40147 mature[Golgi] [Golgi] -> H+ [cytoplasm] + phosphate [cytoplasm] + GDP [cytoplasm] + KLMA_40147_folding [cell envelope]. KLMA 40147 mature LDSV Arf1p Sec3p Sec5p Sec6p Sec8p Sec10p Sec15p Exo70p Exo84p Sec4p Chc1p Clc1p, no gene assigned.
- KLMA_40147_folding [cell envelope] -> r 1393 2 complex [cytoplasm]. r_1393_2_complex_formation, no gene assigned.
- KLMA_40147_folding [cell envelope] -> r 1427 2 fwd complex [cytoplasm]. r_1427_2_fwd_complex_formation, no gene assigned.
- KLMA_40147_folding [cell envelope] -> r 1427 2 rvs complex [cytoplasm]. r_1427_2_rvs_complex_formation, no gene assigned.
- KLMA_40147_folding [cell envelope] -> r 1443 2 fwd complex [cytoplasm]. r_1443_2_fwd_complex_formation, no gene assigned.
- KLMA_40147_folding [cell envelope] -> r 1443 2 rvs complex [cytoplasm]. r_1443_2_rvs_complex_formation, no gene assigned.
- KLMA_40147_folding [cell envelope] -> r 1708 10 fwd complex [cytoplasm]. r_1708_10_fwd_complex_formation, no gene assigned.
- KLMA_40147_folding [cell envelope] -> r 1708 10 rvs complex [cytoplasm]. r_1708_10_rvs_complex_formation, no gene assigned.
- KLMA 40152 translocate 2 [cytoplasm] -> KLMA_40152 [endoplasmic reticulum]. KLMA_40152_Post_translation_PSTB_sec_Get1_Get2_complex, no gene assigned.
- 8 Ubiquitin for Transfer [cytoplasm] + KLMA_40152_GPI_G6_M9_misf_G5 [endoplasmic reticulum] -> 8 Ubiquitin [cytoplasm] + KLMA 40152 GPI G6 M9 misf G6 [cytoplasm]. KLMA_40152_GPI_G6_M9_Survaliancecplx formation of misfoled protein_Yos9p_Hrd1p_Hrd3p, no gene assigned.
- KLMA 40152 GPI G6 M9 misf G6 [cytoplasm] -> 4 N-acetyl-alpha-D-glucosamine 1-phosphate [cytoplasm] + 14 D-mannose [endoplasmic reticulum] + KLMA 40152 misfolding [cytoplasm]. KLMA 40152 GPI G6 M9 ERAD sec Dsk2p Rad23p Png1p Uba1p complex, no gene assigned.
- 4 H2O [cytoplasm] + 4 GTP [cytoplasm] + KLMA 40152 GPI G6 M8 GNG G4 mature[Golgi] [Golgi] -> 4 H+ [cytoplasm] + 4 phosphate [cytoplasm] + 4 GDP [cytoplasm] + KLMA 40152 GPI G6 M8 GNG G4 mature CPY G1 [vacuole]. KLMA 40152 GPI G6 M8 GNG G4 mature CPYI Gga1p Gga2p Arf1p Apl4p Apl2p Apm1p Aps1p Chc1p Clc1p Pep12p Vps45p Vps5p Swa2p, no gene assigned.
- ATP [cytoplasm] + H2O [cytoplasm] + KLMA 40152 GPI G6 M8 GNG G4 mature CPY G1 [vacuole] -> H+ [cytoplasm] + ADP [cytoplasm] + phosphate [cytoplasm] + KLMA 40152 folding [vacuole]. KLMA 40152 GPI G6 M8 GNG G4 mature CPYII Vps4p Vps27p Apl6p Aps3p Apm3p Apl5p Vam3p, no gene assigned.
- KLMA 40152 folding [vacuole] -> r 1567 1 complex [cytoplasm]. r_1567_1_complex_formation, no gene assigned.
- KLMA 40152 folding [vacuole] -> r 1627 1 complex [cytoplasm]. r_1627_1_complex_formation, no gene assigned.
- KLMA 40152 folding [vacuole] -> r 1645 1 complex [cytoplasm]. r_1645_1_complex_formation, no gene assigned.
- KLMA 40152 folding [vacuole] -> r 1652 1 complex [cytoplasm]. r_1652_1_complex_formation, no gene assigned.
- KLMA 40152 folding [vacuole] -> r 1656 1 complex [cytoplasm]. r_1656_1_complex_formation, no gene assigned.
- KLMA 40152 folding [vacuole] -> r 1680 1 complex [cytoplasm]. r_1680_1_complex_formation, no gene assigned.
- H2O [cytoplasm] + KLMA 40176 translocate 3 [cytoplasm] -> KLMA_40176 [endoplasmic reticulum] + KLMA_40176_sp [endoplasmic reticulum]. KLMA_40176 Signal peptidase, no gene assigned.
- 2 dolichyl D-mannosyl phosphate [endoplasmic reticulum] + KLMA_40176 [endoplasmic reticulum] -> 2 dolichyl phosphate[endoplasmic reticulum] + KLMA_40176_OG_M1 [endoplasmic reticulum]. KLMA_40176_OG_EROG_Pmt2p_Pmt5p_Pmt1p_Pmt6p_Pmt4p_Pmt3p_complex ER O-glycosylation, no gene assigned.
- 11 Glucose(3)Mannose(9)GlucoseNAc(2)-PP-dolichol [endoplasmic reticulum] + KLMA_40176_OG_M1 [endoplasmic reticulum] -> 11 dolichyl phosphate[endoplasmic reticulum] + KLMA_40176_OG_M1_G3M9 [endoplasmic reticulum]. KLMA_40176_OG_M1_ERNG_NG_OSTC_complex ER N-glycosylation, no gene assigned.
- KLMA_40176_sp [endoplasmic reticulum] -> KLMA 40176 sp [cytoplasm]. KLMA_40176_export sp to cytosol, no gene assigned.
- 8 Ubiquitin for Transfer [cytoplasm] + KLMA_40176_OG_M1_M9_misf_G5 [endoplasmic reticulum] -> 8 Ubiquitin [cytoplasm] + KLMA 40176 OG M1 M9 misf G6 [cytoplasm]. KLMA_40176_OG_M1_M9_Survaliancecplx formation of misfoled protein_Yos9p_Hrd1p_Hrd3p, no gene assigned.
- KLMA 40176 OG M1 M9 misf G6 [cytoplasm] -> 22 N-acetyl-alpha-D-glucosamine 1-phosphate [cytoplasm] + 79 D-mannose [endoplasmic reticulum] + KLMA 40176 misfolding [cytoplasm]. KLMA 40176 OG M1 M9 ERAD sec Dsk2p Rad23p Png1p Uba1p complex, no gene assigned.
- H2O [cytoplasm] + GTP [cytoplasm] + KLMA 40176 OG M1 M8 GNG G4 GOG G2 mature[Golgi] [Golgi] -> H+ [cytoplasm] + phosphate [cytoplasm] + GDP [cytoplasm] + KLMA_40176_folding [cell envelope]. KLMA 40176 OG M1 M8 GNG G4 GOG G2 mature LDSV Arf1p Sec3p Sec5p Sec6p Sec8p Sec10p Sec15p Exo70p Exo84p Sec4p Chc1p Clc1p, no gene assigned.
- KLMA_40176_folding [cell envelope] -> r 1243 10 complex [cytoplasm]. r_1243_10_complex_formation, no gene assigned.
- KLMA_40176_folding [cell envelope] -> r 1256 11 complex [cytoplasm]. r_1256_11_complex_formation, no gene assigned.
- KLMA_40176_folding [cell envelope] -> r 1297 10 complex [cytoplasm]. r_1297_10_complex_formation, no gene assigned.
- KLMA 40178 peptide [cytoplasm] -> KLMA_40178_peptide [mitochondrial membrane]. Importing KLMA_40178 into mm, no gene assigned.
- KLMA_40178_subunit [mitochondrial membrane] -> KLMA 40178 subunit [cytoplasm]. export KLMA_40178 subunit from mm, no gene assigned.
- H2O [cytoplasm] + KLMA 40179 translocate 3 [cytoplasm] -> KLMA_40179 [endoplasmic reticulum] + KLMA_40179_sp [endoplasmic reticulum]. KLMA_40179 Signal peptidase, no gene assigned.
- dolichyl D-mannosyl phosphate [endoplasmic reticulum] + KLMA_40179 [endoplasmic reticulum] -> dolichyl phosphate[endoplasmic reticulum] + KLMA_40179_OG_M1 [endoplasmic reticulum]. KLMA_40179_OG_EROG_Pmt2p_Pmt5p_Pmt1p_Pmt6p_Pmt4p_Pmt3p_complex ER O-glycosylation, no gene assigned.
- KLMA_40179_sp [endoplasmic reticulum] -> KLMA 40179 sp [cytoplasm]. KLMA_40179_export sp to cytosol, no gene assigned.
- 8 Ubiquitin for Transfer [cytoplasm] + KLMA_40179_OG_M1_misf_G5 [endoplasmic reticulum] -> 8 Ubiquitin [cytoplasm] + KLMA 40179 OG M1 misf G6 [cytoplasm]. KLMA_40179_OG_M1_Survaliancecplx formation of misfoled protein_Yos9p_Hrd1p_Hrd3p, no gene assigned.
- KLMA 40179 OG M1 misf G6 [cytoplasm] -> D-mannose [endoplasmic reticulum] + KLMA 40179 misfolding [cytoplasm]. KLMA 40179 OG M1 ERAD sec Dsk2p Rad23p Png1p Uba1p complex, no gene assigned.
- H2O [cytoplasm] + GTP [cytoplasm] + KLMA 40179 OG M1 GOG G2 mature[Golgi] [Golgi] -> H+ [cytoplasm] + phosphate [cytoplasm] + GDP [cytoplasm] + KLMA_40179_folding [cell envelope]. KLMA 40179 OG M1 GOG G2 mature LDSV Arf1p Sec3p Sec5p Sec6p Sec8p Sec10p Sec15p Exo70p Exo84p Sec4p Chc1p Clc1p, no gene assigned.
- KLMA_40179_folding [cell envelope] -> r 0348 1 complex [cytoplasm]. r_0348_1_complex_formation, no gene assigned.
- KLMA_40179_folding [cell envelope] -> r 0361 1 complex [cytoplasm]. r_0361_1_complex_formation, no gene assigned.
- KLMA_40179_folding [cell envelope] -> r 0382 1 complex [cytoplasm]. r_0382_1_complex_formation, no gene assigned.
- KLMA_40179_folding [cell envelope] -> r 0384 1 fwd complex [cytoplasm]. r_0384_1_fwd_complex_formation, no gene assigned.
- KLMA_40179_folding [cell envelope] -> r 0384 1 rvs complex [cytoplasm]. r_0384_1_rvs_complex_formation, no gene assigned.
- KLMA_40179_folding [cell envelope] -> r 0385 1 fwd complex [cytoplasm]. r_0385_1_fwd_complex_formation, no gene assigned.
- KLMA_40179_folding [cell envelope] -> r 0385 1 rvs complex [cytoplasm]. r_0385_1_rvs_complex_formation, no gene assigned.
- H2O [cytoplasm] + KLMA 40217 translocate 3 [cytoplasm] -> KLMA_40217 [endoplasmic reticulum] + KLMA_40217_sp [endoplasmic reticulum]. KLMA_40217 Signal peptidase, no gene assigned.
- dolichyl D-mannosyl phosphate [endoplasmic reticulum] + KLMA_40217 [endoplasmic reticulum] -> dolichyl phosphate[endoplasmic reticulum] + KLMA_40217_OG_M1 [endoplasmic reticulum]. KLMA_40217_OG_EROG_Pmt2p_Pmt5p_Pmt1p_Pmt6p_Pmt4p_Pmt3p_complex ER O-glycosylation, no gene assigned.
- 5 Glucose(3)Mannose(9)GlucoseNAc(2)-PP-dolichol [endoplasmic reticulum] + KLMA_40217_OG_M1 [endoplasmic reticulum] -> 5 dolichyl phosphate[endoplasmic reticulum] + KLMA_40217_OG_M1_G3M9 [endoplasmic reticulum]. KLMA_40217_OG_M1_ERNG_NG_OSTC_complex ER N-glycosylation, no gene assigned.
- KLMA_40217_sp [endoplasmic reticulum] -> KLMA 40217 sp [cytoplasm]. KLMA_40217_export sp to cytosol, no gene assigned.
- 8 Ubiquitin for Transfer [cytoplasm] + KLMA_40217_OG_M1_M9_misf_G5 [endoplasmic reticulum] -> 8 Ubiquitin [cytoplasm] + KLMA 40217 OG M1 M9 misf G6 [cytoplasm]. KLMA_40217_OG_M1_M9_Survaliancecplx formation of misfoled protein_Yos9p_Hrd1p_Hrd3p, no gene assigned.
- KLMA 40217 OG M1 M9 misf G6 [cytoplasm] -> 10 N-acetyl-alpha-D-glucosamine 1-phosphate [cytoplasm] + 36 D-mannose [endoplasmic reticulum] + KLMA 40217 misfolding [cytoplasm]. KLMA 40217 OG M1 M9 ERAD sec Dsk2p Rad23p Png1p Uba1p complex, no gene assigned.
- H2O [cytoplasm] + GTP [cytoplasm] + KLMA 40217 OG M1 M8 GNG G4 GOG G2 mature[Golgi] [Golgi] -> H+ [cytoplasm] + phosphate [cytoplasm] + GDP [cytoplasm] + KLMA_40217_folding [cell envelope]. KLMA 40217 OG M1 M8 GNG G4 GOG G2 mature LDSV Arf1p Sec3p Sec5p Sec6p Sec8p Sec10p Sec15p Exo70p Exo84p Sec4p Chc1p Clc1p, no gene assigned.
- KLMA_40217_folding [cell envelope] -> r 0121 1 complex [cytoplasm]. r_0121_1_complex_formation, no gene assigned.
- KLMA 40238 peptide [cytoplasm] -> KLMA 40238 peptide [mitochondrion]. Importing KLMA_40238 into m, no gene assigned.
- KLMA 40238 subunit [mitochondrion] -> KLMA 40238 subunit [cytoplasm]. export KLMA_40238 subunit from m, no gene assigned.
- 37 ATP [cytoplasm] + 37 H2O [cytoplasm] + KLMA 40244 translocate 3 [cytoplasm] -> 37 H+ [cytoplasm] + 37 ADP [cytoplasm] + 37 phosphate [cytoplasm] + KLMA_40244 [endoplasmic reticulum]. KLMA_40244_Post_translation_PSTA_sec_BIP_NEFS_complex, no gene assigned.
- 8 Ubiquitin for Transfer [cytoplasm] + KLMA_40244_misf_G5 [endoplasmic reticulum] -> 8 Ubiquitin [cytoplasm] + KLMA 40244 misf G6 [cytoplasm]. KLMA_40244_Survaliancecplx formation of misfoled protein_Yos9p_Hrd1p_Hrd3p, no gene assigned.
- H2O [cytoplasm] + GTP [cytoplasm] + KLMA 40244 mature[Golgi] [Golgi] -> H+ [cytoplasm] + phosphate [cytoplasm] + GDP [cytoplasm] + KLMA_40244_folding [cell envelope]. KLMA 40244 mature LDSV Arf1p Sec3p Sec5p Sec6p Sec8p Sec10p Sec15p Exo70p Exo84p Sec4p Chc1p Clc1p, no gene assigned.
- KLMA_40244_folding [cell envelope] -> r 1220 3 complex [cytoplasm]. r_1220_3_complex_formation, no gene assigned.
- KLMA_40244_folding [cell envelope] -> r 1221 2 complex [cytoplasm]. r_1221_2_complex_formation, no gene assigned.
- KLMA_40244_folding [cell envelope] -> r 1224 2 complex [cytoplasm]. r_1224_2_complex_formation, no gene assigned.
- KLMA_40244_folding [cell envelope] -> r 1226 2 complex [cytoplasm]. r_1226_2_complex_formation, no gene assigned.
- KLMA_40244_folding [cell envelope] -> r 1233 2 complex [cytoplasm]. r_1233_2_complex_formation, no gene assigned.
- KLMA_40244_folding [cell envelope] -> r 1235 2 complex [cytoplasm]. r_1235_2_complex_formation, no gene assigned.
- KLMA_40244_folding [cell envelope] -> r 1237 2 complex [cytoplasm]. r_1237_2_complex_formation, no gene assigned.
- KLMA_40244_folding [cell envelope] -> r 1238 3 complex [cytoplasm]. r_1238_3_complex_formation, no gene assigned.
- KLMA_40244_folding [cell envelope] -> r 1239 2 complex [cytoplasm]. r_1239_2_complex_formation, no gene assigned.
- KLMA_40244_folding [cell envelope] -> r 1243 5 complex [cytoplasm]. r_1243_5_complex_formation, no gene assigned.
- KLMA_40244_folding [cell envelope] -> r 1244 3 complex [cytoplasm]. r_1244_3_complex_formation, no gene assigned.
- KLMA_40244_folding [cell envelope] -> r 1245 2 complex [cytoplasm]. r_1245_2_complex_formation, no gene assigned.
- KLMA_40244_folding [cell envelope] -> r 1246 3 complex [cytoplasm]. r_1246_3_complex_formation, no gene assigned.
- KLMA_40244_folding [cell envelope] -> r 1247 2 complex [cytoplasm]. r_1247_2_complex_formation, no gene assigned.
- KLMA_40244_folding [cell envelope] -> r 1248 6 complex [cytoplasm]. r_1248_6_complex_formation, no gene assigned.
- KLMA_40244_folding [cell envelope] -> r 1249 2 complex [cytoplasm]. r_1249_2_complex_formation, no gene assigned.
- KLMA_40244_folding [cell envelope] -> r 1250 3 complex [cytoplasm]. r_1250_3_complex_formation, no gene assigned.
- KLMA_40244_folding [cell envelope] -> r 1251 2 complex [cytoplasm]. r_1251_2_complex_formation, no gene assigned.
- KLMA_40244_folding [cell envelope] -> r 1252 3 complex [cytoplasm]. r_1252_3_complex_formation, no gene assigned.
- KLMA_40244_folding [cell envelope] -> r 1253 2 complex [cytoplasm]. r_1253_2_complex_formation, no gene assigned.
- KLMA_40244_folding [cell envelope] -> r 1254 3 complex [cytoplasm]. r_1254_3_complex_formation, no gene assigned.
- KLMA_40244_folding [cell envelope] -> r 1255 2 complex [cytoplasm]. r_1255_2_complex_formation, no gene assigned.
- KLMA_40244_folding [cell envelope] -> r 1256 6 complex [cytoplasm]. r_1256_6_complex_formation, no gene assigned.
- KLMA_40244_folding [cell envelope] -> r 1257 2 complex [cytoplasm]. r_1257_2_complex_formation, no gene assigned.
- KLMA_40244_folding [cell envelope] -> r 1258 3 complex [cytoplasm]. r_1258_3_complex_formation, no gene assigned.
- KLMA_40244_folding [cell envelope] -> r 1259 2 complex [cytoplasm]. r_1259_2_complex_formation, no gene assigned.
- KLMA_40244_folding [cell envelope] -> r 1260 6 complex [cytoplasm]. r_1260_6_complex_formation, no gene assigned.
- KLMA_40244_folding [cell envelope] -> r 1261 2 complex [cytoplasm]. r_1261_2_complex_formation, no gene assigned.
- KLMA_40244_folding [cell envelope] -> r 1262 3 complex [cytoplasm]. r_1262_3_complex_formation, no gene assigned.
- KLMA_40244_folding [cell envelope] -> r 1263 2 complex [cytoplasm]. r_1263_2_complex_formation, no gene assigned.
- KLMA_40244_folding [cell envelope] -> r 1264 3 complex [cytoplasm]. r_1264_3_complex_formation, no gene assigned.
- KLMA_40244_folding [cell envelope] -> r 1265 2 complex [cytoplasm]. r_1265_2_complex_formation, no gene assigned.
- KLMA_40244_folding [cell envelope] -> r 1266 3 complex [cytoplasm]. r_1266_3_complex_formation, no gene assigned.
- KLMA_40244_folding [cell envelope] -> r 1267 2 complex [cytoplasm]. r_1267_2_complex_formation, no gene assigned.
- KLMA_40244_folding [cell envelope] -> r 1268 3 complex [cytoplasm]. r_1268_3_complex_formation, no gene assigned.
- KLMA_40244_folding [cell envelope] -> r 1269 2 complex [cytoplasm]. r_1269_2_complex_formation, no gene assigned.
- KLMA_40244_folding [cell envelope] -> r 1270 3 complex [cytoplasm]. r_1270_3_complex_formation, no gene assigned.
- KLMA_40244_folding [cell envelope] -> r 1271 2 complex [cytoplasm]. r_1271_2_complex_formation, no gene assigned.
- KLMA_40244_folding [cell envelope] -> r 1272 3 complex [cytoplasm]. r_1272_3_complex_formation, no gene assigned.
- KLMA_40244_folding [cell envelope] -> r 1273 2 complex [cytoplasm]. r_1273_2_complex_formation, no gene assigned.
- KLMA_40244_folding [cell envelope] -> r 1274 3 complex [cytoplasm]. r_1274_3_complex_formation, no gene assigned.
- KLMA_40244_folding [cell envelope] -> r 1275 2 complex [cytoplasm]. r_1275_2_complex_formation, no gene assigned.
- KLMA_40244_folding [cell envelope] -> r 1282 3 complex [cytoplasm]. r_1282_3_complex_formation, no gene assigned.
- KLMA_40244_folding [cell envelope] -> r 1283 2 complex [cytoplasm]. r_1283_2_complex_formation, no gene assigned.
- KLMA_40244_folding [cell envelope] -> r 1284 3 complex [cytoplasm]. r_1284_3_complex_formation, no gene assigned.
- KLMA_40244_folding [cell envelope] -> r 1285 2 complex [cytoplasm]. r_1285_2_complex_formation, no gene assigned.
- KLMA_40244_folding [cell envelope] -> r 1293 2 complex [cytoplasm]. r_1293_2_complex_formation, no gene assigned.
- KLMA_40244_folding [cell envelope] -> r 1294 3 complex [cytoplasm]. r_1294_3_complex_formation, no gene assigned.
- KLMA_40244_folding [cell envelope] -> r 1295 2 complex [cytoplasm]. r_1295_2_complex_formation, no gene assigned.
- KLMA_40244_folding [cell envelope] -> r 1297 5 complex [cytoplasm]. r_1297_5_complex_formation, no gene assigned.
- 38 ATP [cytoplasm] + 38 H2O [cytoplasm] + KLMA 40245 translocate 3 [cytoplasm] -> 38 H+ [cytoplasm] + 38 ADP [cytoplasm] + 38 phosphate [cytoplasm] + KLMA_40245 [endoplasmic reticulum]. KLMA_40245_Post_translation_PSTA_sec_BIP_NEFS_complex, no gene assigned.
- 8 Ubiquitin for Transfer [cytoplasm] + KLMA_40245_misf_G5 [endoplasmic reticulum] -> 8 Ubiquitin [cytoplasm] + KLMA 40245 misf G6 [cytoplasm]. KLMA_40245_Survaliancecplx formation of misfoled protein_Yos9p_Hrd1p_Hrd3p, no gene assigned.
- H2O [cytoplasm] + GTP [cytoplasm] + KLMA 40245 mature[Golgi] [Golgi] -> H+ [cytoplasm] + phosphate [cytoplasm] + GDP [cytoplasm] + KLMA_40245_folding [cell envelope]. KLMA 40245 mature LDSV Arf1p Sec3p Sec5p Sec6p Sec8p Sec10p Sec15p Exo70p Exo84p Sec4p Chc1p Clc1p, no gene assigned.
- KLMA_40245_folding [cell envelope] -> r 1220 4 complex [cytoplasm]. r_1220_4_complex_formation, no gene assigned.
- KLMA_40245_folding [cell envelope] -> r 1221 3 complex [cytoplasm]. r_1221_3_complex_formation, no gene assigned.
- KLMA_40245_folding [cell envelope] -> r 1224 3 complex [cytoplasm]. r_1224_3_complex_formation, no gene assigned.
- KLMA_40245_folding [cell envelope] -> r 1226 3 complex [cytoplasm]. r_1226_3_complex_formation, no gene assigned.
- KLMA_40245_folding [cell envelope] -> r 1233 3 complex [cytoplasm]. r_1233_3_complex_formation, no gene assigned.
- KLMA_40245_folding [cell envelope] -> r 1235 3 complex [cytoplasm]. r_1235_3_complex_formation, no gene assigned.
- KLMA_40245_folding [cell envelope] -> r 1237 3 complex [cytoplasm]. r_1237_3_complex_formation, no gene assigned.
- KLMA_40245_folding [cell envelope] -> r 1238 4 complex [cytoplasm]. r_1238_4_complex_formation, no gene assigned.
- KLMA_40245_folding [cell envelope] -> r 1239 3 complex [cytoplasm]. r_1239_3_complex_formation, no gene assigned.
- KLMA_40245_folding [cell envelope] -> r 1243 6 complex [cytoplasm]. r_1243_6_complex_formation, no gene assigned.
- KLMA_40245_folding [cell envelope] -> r 1244 4 complex [cytoplasm]. r_1244_4_complex_formation, no gene assigned.
- KLMA_40245_folding [cell envelope] -> r 1245 3 complex [cytoplasm]. r_1245_3_complex_formation, no gene assigned.
- KLMA_40245_folding [cell envelope] -> r 1246 4 complex [cytoplasm]. r_1246_4_complex_formation, no gene assigned.
- KLMA_40245_folding [cell envelope] -> r 1247 3 complex [cytoplasm]. r_1247_3_complex_formation, no gene assigned.
- KLMA_40245_folding [cell envelope] -> r 1248 7 complex [cytoplasm]. r_1248_7_complex_formation, no gene assigned.
- KLMA_40245_folding [cell envelope] -> r 1249 3 complex [cytoplasm]. r_1249_3_complex_formation, no gene assigned.
- KLMA_40245_folding [cell envelope] -> r 1250 4 complex [cytoplasm]. r_1250_4_complex_formation, no gene assigned.
- KLMA_40245_folding [cell envelope] -> r 1251 3 complex [cytoplasm]. r_1251_3_complex_formation, no gene assigned.
- KLMA_40245_folding [cell envelope] -> r 1252 4 complex [cytoplasm]. r_1252_4_complex_formation, no gene assigned.
- KLMA_40245_folding [cell envelope] -> r 1253 3 complex [cytoplasm]. r_1253_3_complex_formation, no gene assigned.
- KLMA_40245_folding [cell envelope] -> r 1254 4 complex [cytoplasm]. r_1254_4_complex_formation, no gene assigned.
- KLMA_40245_folding [cell envelope] -> r 1255 3 complex [cytoplasm]. r_1255_3_complex_formation, no gene assigned.
- KLMA_40245_folding [cell envelope] -> r 1256 7 complex [cytoplasm]. r_1256_7_complex_formation, no gene assigned.
- KLMA_40245_folding [cell envelope] -> r 1257 3 complex [cytoplasm]. r_1257_3_complex_formation, no gene assigned.
- KLMA_40245_folding [cell envelope] -> r 1258 4 complex [cytoplasm]. r_1258_4_complex_formation, no gene assigned.
- KLMA_40245_folding [cell envelope] -> r 1259 3 complex [cytoplasm]. r_1259_3_complex_formation, no gene assigned.
- KLMA_40245_folding [cell envelope] -> r 1260 7 complex [cytoplasm]. r_1260_7_complex_formation, no gene assigned.
- KLMA_40245_folding [cell envelope] -> r 1261 3 complex [cytoplasm]. r_1261_3_complex_formation, no gene assigned.
- KLMA_40245_folding [cell envelope] -> r 1262 4 complex [cytoplasm]. r_1262_4_complex_formation, no gene assigned.
- KLMA_40245_folding [cell envelope] -> r 1263 3 complex [cytoplasm]. r_1263_3_complex_formation, no gene assigned.
- KLMA_40245_folding [cell envelope] -> r 1264 4 complex [cytoplasm]. r_1264_4_complex_formation, no gene assigned.
- KLMA_40245_folding [cell envelope] -> r 1265 3 complex [cytoplasm]. r_1265_3_complex_formation, no gene assigned.
- KLMA_40245_folding [cell envelope] -> r 1266 4 complex [cytoplasm]. r_1266_4_complex_formation, no gene assigned.
- KLMA_40245_folding [cell envelope] -> r 1267 3 complex [cytoplasm]. r_1267_3_complex_formation, no gene assigned.
- KLMA_40245_folding [cell envelope] -> r 1268 4 complex [cytoplasm]. r_1268_4_complex_formation, no gene assigned.
- KLMA_40245_folding [cell envelope] -> r 1269 3 complex [cytoplasm]. r_1269_3_complex_formation, no gene assigned.
- KLMA_40245_folding [cell envelope] -> r 1270 4 complex [cytoplasm]. r_1270_4_complex_formation, no gene assigned.
- KLMA_40245_folding [cell envelope] -> r 1271 3 complex [cytoplasm]. r_1271_3_complex_formation, no gene assigned.
- KLMA_40245_folding [cell envelope] -> r 1272 4 complex [cytoplasm]. r_1272_4_complex_formation, no gene assigned.
- KLMA_40245_folding [cell envelope] -> r 1273 3 complex [cytoplasm]. r_1273_3_complex_formation, no gene assigned.
- KLMA_40245_folding [cell envelope] -> r 1274 4 complex [cytoplasm]. r_1274_4_complex_formation, no gene assigned.
- KLMA_40245_folding [cell envelope] -> r 1275 3 complex [cytoplasm]. r_1275_3_complex_formation, no gene assigned.
- KLMA_40245_folding [cell envelope] -> r 1282 4 complex [cytoplasm]. r_1282_4_complex_formation, no gene assigned.
- KLMA_40245_folding [cell envelope] -> r 1283 3 complex [cytoplasm]. r_1283_3_complex_formation, no gene assigned.
- KLMA_40245_folding [cell envelope] -> r 1284 4 complex [cytoplasm]. r_1284_4_complex_formation, no gene assigned.
- KLMA_40245_folding [cell envelope] -> r 1285 3 complex [cytoplasm]. r_1285_3_complex_formation, no gene assigned.
- KLMA_40245_folding [cell envelope] -> r 1293 3 complex [cytoplasm]. r_1293_3_complex_formation, no gene assigned.
- KLMA_40245_folding [cell envelope] -> r 1294 4 complex [cytoplasm]. r_1294_4_complex_formation, no gene assigned.
- KLMA_40245_folding [cell envelope] -> r 1295 3 complex [cytoplasm]. r_1295_3_complex_formation, no gene assigned.
- KLMA_40245_folding [cell envelope] -> r 1297 6 complex [cytoplasm]. r_1297_6_complex_formation, no gene assigned.
- H2O [cytoplasm] + KLMA 40257 translocate 3 [cytoplasm] -> KLMA_40257 [endoplasmic reticulum] + KLMA_40257_sp [endoplasmic reticulum]. KLMA_40257 Signal peptidase, no gene assigned.
- 2 Glucose(3)Mannose(9)GlucoseNAc(2)-PP-dolichol [endoplasmic reticulum] + KLMA_40257 [endoplasmic reticulum] -> 2 dolichyl phosphate[endoplasmic reticulum] + KLMA_40257_G3M9 [endoplasmic reticulum]. KLMA_40257_ERNG_NG_OSTC_complex ER N-glycosylation, no gene assigned.
- KLMA_40257_sp [endoplasmic reticulum] -> KLMA 40257 sp [cytoplasm]. KLMA_40257_export sp to cytosol, no gene assigned.
- 8 Ubiquitin for Transfer [cytoplasm] + KLMA_40257_M9_misf_G5 [endoplasmic reticulum] -> 8 Ubiquitin [cytoplasm] + KLMA 40257 M9 misf G6 [cytoplasm]. KLMA 40257 M9 ERADM sec Sbh1p Sss1p Ssh1p Cdc48p Ubx2p Ufd1p Npl4p complex, no gene assigned.
- KLMA 40257 M9 misf G6 [cytoplasm] -> 4 N-acetyl-alpha-D-glucosamine 1-phosphate [cytoplasm] + 14 D-mannose [endoplasmic reticulum] + KLMA 40257 misfolding [cytoplasm]. KLMA 40257 M9 ERAD sec Dsk2p Rad23p Png1p Uba1p complex, no gene assigned.
- 2 H2O [cytoplasm] + 2 GTP [cytoplasm] + KLMA 40257 M8 GNG G4 mature[Golgi] [Golgi] -> 2 H+ [cytoplasm] + 2 phosphate [cytoplasm] + 2 GDP [cytoplasm] + KLMA 40257 M8 GNG G4 mature COPI G1 [cytoplasm]. KLMA 40257 M8 GNG G4 mature GLER COPI formation Arf1p Gea1p Gea2p Rer1p Erd2p Cop1p Sec26p Sec27p Sec21p Ret2p Sec28p Ret3p, no gene assigned.
- KLMA 40257 M8 GNG G4 mature COPI G1 [cytoplasm] -> KLMA_40257_mature [endoplasmic reticulum]. KLMA 40257 M8 GNG G4 mature GLER COPI uncoating and fission Rer1p Ret2p Cop1p Sec27p Sec21p Bet1p, no gene assigned.
- KLMA_40257_mature [endoplasmic reticulum] -> KLMA_40257_folding [endoplasmic reticulum membrane]. KLMA_40257_M8_GNG_G4_mature_GLER3_final demand, no gene assigned.
- KLMA_40257_folding [endoplasmic reticulum membrane] -> r 0908 4 fwd complex [cytoplasm]. r_0908_4_fwd_complex_formation, no gene assigned.
- KLMA_40257_folding [endoplasmic reticulum membrane] -> r 0908 4 rvs complex [cytoplasm]. r_0908_4_rvs_complex_formation, no gene assigned.
- KLMA 40259 peptide [cytoplasm] -> KLMA 40259 peptide [mitochondrion]. Importing KLMA_40259 into m, no gene assigned.
- KLMA 40259 subunit [mitochondrion] -> KLMA 40259 subunit [cytoplasm]. export KLMA_40259 subunit from m, no gene assigned.
- 20 ATP [cytoplasm] + 20 H2O [cytoplasm] + KLMA 40266 translocate 3 [cytoplasm] -> 20 H+ [cytoplasm] + 20 ADP [cytoplasm] + 20 phosphate [cytoplasm] + KLMA_40266 [endoplasmic reticulum]. KLMA_40266_Post_translation_PSTA_sec_BIP_NEFS_complex, no gene assigned.
- 8 Ubiquitin for Transfer [cytoplasm] + KLMA_40266_misf_G5 [endoplasmic reticulum] -> 8 Ubiquitin [cytoplasm] + KLMA 40266 misf G6 [cytoplasm]. KLMA_40266_Survaliancecplx formation of misfoled protein_Yos9p_Hrd1p_Hrd3p, no gene assigned.
- 2 H2O [cytoplasm] + 2 GTP [cytoplasm] + KLMA 40266 mature[Golgi] [Golgi] -> 2 H+ [cytoplasm] + 2 phosphate [cytoplasm] + 2 GDP [cytoplasm] + KLMA 40266 mature COPI G1 [cytoplasm]. KLMA 40266 mature GLER COPI formation Arf1p Gea1p Gea2p Rer1p Erd2p Cop1p Sec26p Sec27p Sec21p Ret2p Sec28p Ret3p, no gene assigned.
- KLMA 40266 mature COPI G1 [cytoplasm] -> KLMA_40266_mature [endoplasmic reticulum]. KLMA 40266 mature GLER COPI uncoating and fission Rer1p Ret2p Cop1p Sec27p Sec21p Bet1p, no gene assigned.
- H2O [cytoplasm] + KLMA 40267 translocate 3 [cytoplasm] -> KLMA_40267 [endoplasmic reticulum] + KLMA_40267_sp [endoplasmic reticulum]. KLMA_40267 Signal peptidase, no gene assigned.
- dolichyl D-mannosyl phosphate [endoplasmic reticulum] + KLMA_40267 [endoplasmic reticulum] -> dolichyl phosphate[endoplasmic reticulum] + KLMA_40267_OG_M1 [endoplasmic reticulum]. KLMA_40267_OG_EROG_Pmt2p_Pmt5p_Pmt1p_Pmt6p_Pmt4p_Pmt3p_complex ER O-glycosylation, no gene assigned.

Subsystem: Transport